SRR9220164.asm1 (Gibbons-Lab/2021_microbiome_course_data): Cysteine Metabolism
Organism: an organism or community that the file does not name
20 reactions and 40 genes.
The model file names no subsystems; reactions are grouped by the subsystem or pathway that their identifiers have in BiGG, VMH, KEGG or MetaCyc, so a group may be only a fragment of its pathway.

1. 3-sulfino-alanine transaminase (irreversible), EC 2.6.1.1
   3-Sulfino-L-alanine + 2-Oxoglutarate + H+ <=> 3-Sulfinopyruvate + L-Glutamate  (cytosol)
   Genes: k141_17_20 or k141_5_28 or k141_79_19

2. Alanyl aminopeptidase (cys-gly), EC 3.4.11.1, 3.4.11.2, 3.4.11.23, 3.4.13.-, 3.4.13.18
   Cys Gly + H2O => L-Cysteine + Glycine  (cytosol)
   Genes: k141_142_10 or k141_17_24 or k141_220_9 or k141_227_24 or k141_270_2 or k141_270_9 or (k141_220_9 and k141_26_33)

3. Cysteine Desulfhydrase, EC 4.4.1.1, 4.4.1.28, 4.4.1.8
   L-Cysteine + H2O => Hydrogen sulfide + Ammonium + Pyruvate  (cytosol)
   Genes: k141_119_119 or k141_141_20 or k141_232_2 or k141_249_75 or k141_258_60 or k141_6_43 or k141_95_220

4. Cysteine synthase, EC 2.5.1.47, 2.5.1.65
   O-Acetyl-L-serine + Hydrogen sulfide => Acetate + L-Cysteine + H+  (cytosol)
   Genes: k141_280_12 or k141_280_18

5. Cysteine desulfurase
   L-Cysteine <=> L-Alanine + Sulfur  (cytosol)
   Genes: k141_270_9

6. Cysteine transaminase, EC 2.6.1.1, 2.6.1.3
   2-Oxoglutarate + L-Cysteine => L-Glutamate + Mercaptopyruvate  (cytosol)
   Genes: k141_119_103 or k141_17_20 or k141_215_27 or k141_5_28 or k141_79_19

7. 3-mercaptopyruvate sulfurtransferase, EC 2.8.1.2
   Hydrogen cyanide + Mercaptopyruvate => H+ + Pyruvate + Thiocyanate  (cytosol)
   Genes: k141_158_68 or k141_95_66

8. Cysteine synthase, EC 2.5.1.47, 2.5.1.65
   O-Acetyl-L-serine + Hydrogen sulfide => Acetate + L-Cysteine + H+  (cytosol)
   Genes: k141_280_12

9. ASPA2
   3-Sulfino-L-alanine + 2-Oxoglutarate + H+ => 3-Sulfinopyruvate + L-Glutamate  (cytosol)
   Genes: k141_215_27

10. D-cysteine desulfhydrase, EC 4.4.1.15
   D-Cysteine + H2O => Hydrogen sulfide + Ammonium + Pyruvate  (cytosol)
   Genes: k141_95_220

11. Sulfate adenyltransferase, EC 2.7.7.4
   ATP + GTP + H2O + Sulfate => Adenosine 5'-phosphosulfate + GDP + Phosphate + Diphosphate  (cytosol)
   Genes: k141_64_64 and k141_64_65

12. Adenylyl-sulfate kinase, EC 2.7.1.25
   Adenosine 5'-phosphosulfate + ATP => ADP + H+ + 3'-Phosphoadenylyl sulfate  (cytosol)
   Genes: k141_64_63 or k141_64_64 or (k141_64_64 and k141_64_65)

13. Phosphoadenylyl-sulfate reductase (thioredoxin), EC 1.8.4.8
   3'-Phosphoadenylyl sulfate + Reduced thioredoxin => 2 H+ + Adenosine 3',5'-bisphosphate + Sulfite + Oxidized thioredoxin  (cytosol)
   Genes: k141_215_25 or k141_270_63 or k141_274_16 or k141_64_76 or k141_88_16 or (k141_270_63 and k141_64_76) or (k141_64_76 and k141_88_16)

14. 3',5'-bisphosphate nucleotidase, EC 3.1.3.7, 3.1.3.97
   H2O + Adenosine 3',5'-bisphosphate => AMP + Phosphate  (cytosol)
   Genes: k141_20_18 or k141_64_57

15. Sulfite reductase (NADPH2), EC 1.8.1.2
   5 H+ + 3 NADPH + Sulfite => 3 H2O + Hydrogen sulfide + 3 NADP+  (cytosol)
   Genes: k141_64_77 or k141_64_78 or (k141_64_77 and k141_64_78)

16. Phosphoadenylyl-sulfate reductase (glutaredoxin), EC 1.8.4.8
   Glutaredoxin (reduced) + 3'-Phosphoadenylyl sulfate => Glutaredoxin (oxidized) + 2 H+ + Adenosine 3',5'-bisphosphate + Sulfite  (cytosol)
   Genes: k141_249_41 or k141_297_53 or k141_64_76 or k141_94_105 or (k141_237_81 and k141_64_76) or (k141_249_41 and k141_64_76) or (k141_297_53 and k141_64_76) or (k141_64_76 and k141_94_105)

17. Serine O-acetyltransferase, EC 2.3.1.30
   Acetyl-CoA + L-Serine <=> O-Acetyl-L-serine + CoA  (cytosol)
   Genes: k141_297_56

18. Cysteine synthase  Thiosulfate, EC 2.5.1.47, 2.5.1.49, 4.2.99.8
   O-Acetyl-L-serine + Reduced thioredoxin + Thiosulfate => Acetate + L-Cysteine + H+ + Sulfite + Oxidized thioredoxin  (cytosol)
   Genes: k141_280_12 or k141_280_18

19. O-acetyl-L-serine sulfhydrylase, EC 2.5.1.47
   O-Acetyl-L-serine + Thiosulfate => Acetate + S-Sulfo-L-cysteine  (cytosol)
   Genes: k141_280_12 or k141_280_18 or k141_6_43

20. S-sulfo-L-cysteine sulfite lyase
   2 Reduced glutathione + S-Sulfo-L-cysteine => L-Cysteine + Oxidized glutathione + H+ + Sulfite  (cytosol)

Genes: k141_17_20, k141_5_28, k141_79_19, k141_64_63, k141_64_64, k141_64_65, k141_280_12, k141_280_18, k141_142_10, k141_17_24, k141_220_9, k141_227_24, k141_270_2, k141_270_9, k141_26_33, k141_215_27, k141_20_18, k141_64_57, k141_95_220, k141_119_119, k141_141_20, k141_232_2, k141_249_75, k141_258_60, k141_6_43, k141_119_103, k141_158_68, k141_95_66, k141_215_25, k141_270_63, k141_274_16, k141_64_76, k141_88_16, k141_249_41, k141_297_53, k141_94_105, k141_237_81, k141_297_56, k141_64_77, k141_64_78